EMBL GEMs Catabacter hongkongensis HKU16: genome-scale metabolic model of Catabacter hongkongensis HKU16
Built automatically with CarveMe from the RefSeq genome (Machado et al. 2018, PMID 30192979).

The model has 1227 reactions, 948 metabolites and 621 genes. Metabolites by compartment: cytosol 711, extracellular space 122, periplasm 115.
The model file names no subsystems; reactions are grouped by the subsystem or pathway that their identifiers have in BiGG, VMH, KEGG or MetaCyc, so a group may be only a fragment of its pathway.

Subsystems (reactions, genes):
- Exchange and demand reactions: 123, 0
- Cell Envelope Biosynthesis: 113, 40
- Alternate Carbon Metabolism: 87, 115
- Glycerophospholipid metabolism: 84, 11
- Cofactor and Prosthetic Group Biosynthesis: 83, 61
- Nucleotide Salvage Pathway: 77, 43
- Transport, Inner Membrane: 75, 25
- Transport: 60, 59
- Membrane Lipid Metabolism: 44, 14
- Transport, Outer Membrane Porin: 30, 1
- Transport, extracellular: 30, 15
- Arginine and proline metabolism: 27, 18
- Tyrosine, Tryptophan, and Phenylalanine Metabolism: 22, 28
- Purine and Pyrimidine Biosynthesis: 19, 18
- Glycolysis / Gluconeogenesis: 19, 39
- Reactions with no subsystem: 17, 14
- Inorganic Ion Transport and Metabolism: 17, 12
- Valine, leucine, and isoleucine metabolism: 14, 11
- Methionine Metabolism: 14, 13
- Threonine and Lysine Metabolism: 14, 13
- Pyruvate metabolism: 12, 20
- Cysteine Metabolism: 11, 7
- Amino Acid Metabolism: 10, 7
- Citric Acid Cycle: 9, 8
- Histidine metabolism: 9, 10
- Folate Metabolism: 8, 6
- Glycine and Serine Metabolism: 8, 12
- Pentose phosphate pathway: 8, 16
- Energy Metabolism: 7, 9
- 4 hydroxyphenylacetate catabolism: 6, 3
- Methylglyoxal Metabolism: 6, 8
- Butanoate metabolism: 5, 3
- Murein Recycling: 5, 3
- Oxidative Phosphorylation: 5, 4
- Vitamins and Cofactor Biosynthesis: 5, 5
- Glutamate metabolism: 5, 10
- Central Metabolism: 5, 4
- NAD Metabolism: 5, 4
- Transport, Outer Membrane: 4, 1
- Fructose and mannose metabolism: 4, 7
- Amino acids and related molecules: 4, 3
- Murein Biosynthesis: 4, 3
- Aromatic Acid Breakdown: 3, 2
- Fatty Acid Degradation: 3, 2
- Lysine biosynthesis: 3, 2
- Nucleotide Metabolism: 3, 3
- Alanine and Aspartate Metabolism: 3, 5
- Glycerolipid metabolism: 3, 5
- Sulfur metabolism: 3, 1
- Aromatic Compound degradation: 3, 1
- Fatty acid activation: 3, 1
- Fatty Acid Metabolism: 3, 0
- Galactose metabolism: 3, 1
- Anaplerotic Reactions: 3, 2
- Pentose and glucuronate interconversions: 3, 4
- Lipids: 2, 1
- Tryptophan metabolism: 2, 3
- Carbohydrates and related molecules: 2, 2
- Starch and sucrose metabolism: 2, 2
- Nitrogen metabolism: 2, 1
- Secondary transporters: 2, 0
- Folate biosynthesis: 2, 0
- Pyrimidine catabolism: 2, 1
- Polyprenyl Metabolism: 2, 1
- Glucan Metabolism: 2, 1
- Glyoxylate and dicarboxylate metabolism: 2, 2
- Mannitol Metabolism: 2, 1
- Biomass and maintenance functions: 2, 4
- TCA cycle: 2, 6
- Gluconeogenesis: 2, 2
- Respiration: 2, 2
- Glycine, serine, alanine, and threonine metabolism: 2, 1
- Xylan Metabolism: 2, 1
- Benzoate degradation: 1, 1
- Urea cycle and metabolism of amino groups: 1, 1
- Riboflavin metabolism: 1, 1
- Propanoate metabolism: 1, 1
- Alternate Carbon, Butanediol Metabolism: 1, 4
- Nucleotides: 1, 1
- Thiamine metabolism: 1, 1
- IMP Biosynthesis: 1, 0
- Redox Metabolism: 1, 2
- ATP-driven transport: 1, 3
- Glycine, serine and threonine metabolism: 1, 1
- Fatty acid synthesis: 1, 0
- Cellulose Metabolism: 1, 0
- Other Amino Acid Metabolism: 1, 1
- Purine metabolism: 1, 0
- Pyrimidine metabolism: 1, 1
- Phenylacetyl-CoA pathway: 1, 0
- Putative Transporters: 1, 1
- Glyoxylate Metabolism: 1, 2
- Calvin cycle/Pentose phosphate pathway: 1, 1
- Glutathione metabolism: 1, 1
- Nitrite metabolism: 1, 1
- Tyrosine metabolism: 1, 1
- Laminarine Metabolism: 1, 1
- 1 2 Propanediol Catabolism: 1, 1
- Nicotinate and nicotinamide metabolism: 1, 1
- Nitrate Reduction Pathway: 1, 0
- Photorespiration/Glyoxylate Degredation: 1, 1
- Phenylalanine metabolism: 1, 0
- Nucleotides and nucleic acids: 1, 1
- Pyridoxine Metabolism: 1, 0
- Raffinose Metabolism: 1, 2
- Alternate Carbon source: 1, 1
- PEP-dependent transporter: 1, 0
- Oxidoreduction of electron transfer metabolites: 1, 0
- SUC transport: 1, 0
- Lipopolysaccharide biosynthesis: 1, 1
- UREA CYCLE: 1, 0

Biomass reaction Biomass reaction: 0.000215957 10-Formyltetrahydrofolate + 0.497466 L-Alanine + 0.000215957 S-Adenosyl-L-methionine + 0.286451 L-Arginine + 0.233442 L-Asparagine + 0.233442 L-Aspartate + 52.4155 ATP + 0.00504062 Calcium + 0.00504062 Chloride + 0.000557809 Coenzyme A + 9.68419e-05 Co2+ + 0.129292 CTP + 0.000686609 Cu2+ + 0.0886878 L-Cysteine + 0.0253397 DATP + 0.0261638 DCTP + 0.0261638 DGTP + 0.0253397 DTTP + 0.000215957 Flavin adenine dinucleotide oxidized + 0.00650293 Fe2+ + 0.00756142 Fe3+ + 0.254849 L-Glutamine + 0.254849 L-Glutamate + 0.59329 Glycine + 0.208303 GTP + 47.0666 H2O + 0.0917461 L-Histidine + 0.281354 L-Isoleucine + 0.189029 Potassium + 0.436303 L-Leucine + 0.332324 L-Lysine + 0.148832 L-Methionine + 0.00840103 Magnesium + 0.000215957 5,10-Methylenetetrahydrofolate + 0.000669178 Mn2+ + 9.68419e-05 Menaquinol 8 + 0.00177318 Nicotinamide adenine dinucleotide + 0.000432883 Nicotinamide adenine dinucleotide phosphate + 0.179414 L-Phenylalanine + 0.214074 L-Proline + 0.000215957 Pyridoxal 5'-phosphate + 0.000215957 Riboflavin + 0.208977 L-Serine + 0.004201 Sulfate + 0.000215957 5,6,7,8-Tetrahydrofolate + 0.000215957 Thiamine diphosphate + 0.245675 L-Threonine + 0.0550478 L-Tryptophan + 0.133541 L-Tyrosine + 0.0968419 Undecaprenyl-diphospho-N-acetylmuramoyl-(N-acetylglucosamine)-L-ala-D-glu-meso-2,6-diaminopimeloyl-D-ala-D-ala + 0.139553 UTP + 0.409798 L-Valine + 0.000330231 Zinc => 52.2462 ADP + 52.2462 H+ + 52.242 Phosphate + 0.749462 Diphosphate